Pathway: Butanoate metabolism - Streptococcus pneumoniae Taiwan19F-14 (serotype 19F)
KEGG pathway snt00650
Organism: Streptococcus pneumoniae Taiwan19F-14 (serotype 19F) (Prokaryotes > Bacteria > Bacilli > Streptococcus)
Genes are placed on KEGG's reference pathway by orthology. The organism may not use every step.
Class: Metabolism > Carbohydrate metabolism

[Reactions]
* Acetoacetyl-CoA + Acetyl-CoA => (S)-3-Hydroxy-3-methylglutaryl-CoA. (S)-3-Hydroxy-3-methylglutaryl-CoA + CoA <=> Acetyl-CoA + H2O + Acetoacetyl-CoA (R01978, EC 2.3.3.10). Catalysed by hydroxymethylglutaryl-CoA synthase: SPT_1665.
* Propan-2-ol <=> Acetone. Propan-2-ol + NAD+ <=> Acetone + NADH + H+ (R10703, EC 1.1.1.-). Catalysed by alcohol dehydrogenase: SPT_2050.
* Pyruvate => Acetyl-CoA. Acetyl-CoA + Formate <=> CoA + Pyruvate (R00212, EC 2.3.1.54). Catalysed by formate C-acetyltransferase: pflB (SPT_0498).
* Pyruvate => (S)-2-Acetolactate. (S)-2-Acetolactate + CO2 <=> 2 Pyruvate (R00226, EC 2.2.1.6). Catalysed by acetolactate synthase I/II/III large subunit: ilvB (SPT_0481); acetolactate synthase I/III small subunit: ilvN (SPT_0482).
* (S)-2-Acetolactate => (R)-Acetoin. (S)-2-Acetolactate <=> (R)-Acetoin + CO2 (R02948, EC 4.1.1.5). Catalysed by acetolactate decarboxylase: SPT_0882.
* (R)-Acetoin <=> (R,R)-Butane-2,3-diol. (R,R)-Butane-2,3-diol + NAD+ <=> (R)-Acetoin + NADH + H+ (R02946, EC 1.1.1.4). Catalysed by (R,R)-butanediol dehydrogenase / meso-butanediol dehydrogenase / diacetyl reductase: SPT_0472.
* Diacetyl => (R)-Acetoin. (R)-Acetoin + NAD+ <=> Diacetyl + NADH + H+ (R02855, EC 1.1.1.303). Catalysed by (R,R)-butanediol dehydrogenase / meso-butanediol dehydrogenase / diacetyl reductase: SPT_0472.
* Butanal => Butanoyl-CoA. Butanal + CoA + NAD+ <=> Butanoyl-CoA + NADH + H+ (R01172, EC 1.2.1.10). Catalysed by acetaldehyde dehydrogenase / alcohol dehydrogenase: SPT_2021.
* meso-2,3-Butanediol <=> (S)-Acetoin. meso-2,3-Butanediol + NAD+ <=> (S)-Acetoin + NADH + H+ (R10504, EC 1.1.1.-). Catalysed by (R,R)-butanediol dehydrogenase / meso-butanediol dehydrogenase / diacetyl reductase: SPT_0472.
